One subsystem of 1234_or_mb1_mdr_rdr_dp_mb2_lib_bz_fix (JorgeAEP/JorgeEspejel_MasterThesis), a genome-scale metabolic model of an organism or community that the file does not name: 5 reactions and 3 genes.
The model file names no subsystems; reactions are grouped by the subsystem or pathway that their identifiers have in BiGG, VMH, KEGG or MetaCyc, so a group may be only a fragment of its pathway.

- 3 AMP + H2O <-> Adenosine + Phosphate in the cytosol. 3  nucleotidase  3  AMP (EC 3.1.3.6), encoded by ECPGAH_04379.
- 3 UMP + H2O <-> Phosphate + Uridine in the cytosol. 3  nucleotidase  3  UMP (EC 3.1.3.6), encoded by ECPGAH_04379.
- 3 CMP + H2O <-> Cytidine + Phosphate in the cytosol. 3  nucleotidase  3  cMP (EC 3.1.3.6), encoded by ECPGAH_04379.
- Guanosine 3 phosphate + H2O <-> Guanosine + Phosphate in the cytosol. 3  nucleotidase  guanosine 3  phosphate (EC 3.1.3.6), encoded by ECPGAH_04379.
- 2 H2O + O2 + Urate -> Allantoin + CO2 + Hydrogen peroxide in the cytosol. Uricase (EC 1.7.3.3), encoded by ECPGAH_01688 and ECPGAH_05784.

Subsystem: Nucleotides and nucleic acids